One subsystem of AGORA2 Salmonella enterica subsp enterica serovar Enteritidis str 8b 1, a genome-scale metabolic model of Salmonella enterica subsp enterica serovar Enteritidis str 8b 1, version 2.01: 22 reactions and 34 genes.

- 3,4-Dihydroxymandelaldehyde + proton + Nicotinamide adenine dinucleotide - reduced ⇌ 3,4-Dihydroxyphenylethyleneglycol + Nicotinamide adenine dinucleotide in the cytosol. 3, 4-Dihydroxyphenylethyleneglycol:NAD+ Oxidoreductase (EC 1.1.1.1), encoded by WP_000152558.1 or WP_000864924.1 or SEEE8B1_RS32815 or SEEE8B1_RS43530 or WP_000645184.1 or SEEE8B1_RS27890.
- 3-Hydroxyphenylacetate + proton + Nicotinamide adenine dinucleotide - reduced + O2 → (3,4-dihydroxyphenyl)acetate + Water + Nicotinamide adenine dinucleotide in the cytosol. 3-Hydroxyphenylacetate,NADH:oxygen oxidoreductase (3-hydroxylating) (EC 1.14.13.3), encoded by SEEE8B1_RS41465.
- (3,4-dihydroxyphenyl)acetate + O2 → 5-Carboxymethyl-2-hydroxymuconate semialdehyde + proton in the cytosol. 3,4-dihydroxyphenylacetate 2,3-dioxygenase (EC 1.13.11.15), encoded by (WP_000516978.1 or SEEE8B1_RS41445) or (WP_000516978.1 or SEEE8B1_RS41445).
- 5-Carboxymethyl-2-hydroxymuconate semialdehyde + Water + Nicotinamide adenine dinucleotide → 5-Carboxymethyl-2-hydroxymuconate + 2 proton + Nicotinamide adenine dinucleotide - reduced in the cytosol. 4 carboxy 2 hydroxymuconate 6 semialdehyde dehydrogenase (EC 1.1.1.312), encoded by WP_000723529.1 or SEEE8B1_RS41450.
- 5-Carboxymethyl-2-hydroxymuconate ⇌ 5-Carboxy-2-oxohept-3-enedioate in the cytosol. 5 carboxymethyl 2 hydroxymuconate delta isomerase (EC 5.3.3.10), encoded by SEEE8B1_RS41440.
- 5-Carboxy-2-oxohept-3-enedioate + proton → 2-Hydroxyhepta-2-4-dienedioate + Carbon dioxide in the cytosol. 5 carboxy 2 oxohept 3 enedioate decarboxylation (EC 4.1.1.68), encoded by SEEE8B1_RS41455.
- 2-Hydroxyhepta-2-4-dienedioate ⇌ 2-Oxohept-3-ene-1,7-dioate in the cytosol. 2-hydroxyhepta-2,4-diene-1,7-dioate isomerase (EC 4.1.1.68), encoded by SEEE8B1_RS41455 or WP_000679210.1.
- 2-Oxohept-3-ene-1,7-dioate + Water → 2,4-Dihydroxyhept-2-enedioate in the cytosol. 2-oxo-hept-3-ene-1,7-dioate hydratase (EC 4.2.1.-), encoded by WP_000884796.1 or SEEE8B1_RS41435.
- Dopamine + Water + O2 → 3,4-Dihydroxyphenylacetaldehyde + Hydrogen peroxide + Ammonium in the cytosol. 4- (2-Aminoethyl)-1, 2-Benzenediol:Oxygen Oxidoreductase (Deaminating) (Flavin-Containing) (EC 1.4.3.21, 1.4.3.4, 1.4.9.2, 1.4.99.4), encoded by WP_001094307.1.
- 2,5-dihydroxybenzoate + O2 ⇌ proton + Maleylpyruvate in the cytosol. Gentisate:oxygen 1,2-oxidoreductase (decyclizing), encoded by WP_000273022.1 or SEEE8B1_RS46735.
- Maleylpyruvate ⇌ 3-Fumarylpyruvate in the cytosol. 3-Maleylpyruvate cis-trans-isomerase, encoded by WP_000861341.1 or WP_000969434.1.
- L-Arogenate + Nicotinamide adenine dinucleotide ⇌ Carbon dioxide + Nicotinamide adenine dinucleotide - reduced + L-tyrosine in the cytosol. Arogenate dehydrogenase (NAD+) (EC 1.3.1.43), encoded by 930769.3.2008_10_23.peg.
- S-Adenosyl-L-methionine + Nicotinamide adenine dinucleotide phosphate - reduced + L-tyrosine ⇌ 5-Deoxyadenosine + proton + Iminoglycine + L-methionine + Nicotinamide adenine dinucleotide phosphate + p-Cresol in the cytosol. 2-iminoacetate synthase, encoded by 930769.3.3890.peg.
- 2-Oxoglutarate + L-tyrosine ⇌ 3-(4-hydroxyphenyl)pyruvate + L-glutamate in the cytosol. Tyrosine Transaminase (EC 2.6.1.1, 2.6.1.5, 2.6.1.57, 2.6.1.9), encoded by 930769.3.2118_21.peg or 930769.3.307_16.peg or 930769.3.3264_21.peg or 930769.3.3708_21.peg or 930769.3.4103_21.peg or 930769.3.4657_20.peg or 930769.3.927_21.peg.
- 2 3-(4-hydroxyphenyl)pyruvate + O2 → 2 4-hydroxyphenylacetate + 2 Carbon dioxide in the cytosol. 4-Hydroxyphenylpyruvate:oxygen oxidoreductase (decarboxylating), encoded by WP_000815309.1.
- 4-hydroxyphenylacetate + proton + Nicotinamide adenine dinucleotide - reduced + O2 → (3,4-dihydroxyphenyl)acetate + Water + Nicotinamide adenine dinucleotide in the cytosol. 4-hydroxyphenylacetate,nadh[c]:oxygen oxidoreductase (3-hydroxylating) (EC 1.14.13.3), encoded by SEEE8B1_RS41465.
- Water + methylammonium + O2 → formaldehyde + Hydrogen peroxide + Ammonium in the cytosol. Methylamine Oxidase (EC 1.4.3.6), encoded by WP_001094307.1.
- Nicotinamide adenine dinucleotide + Prephenate → 3-(4-hydroxyphenyl)pyruvate + Carbon dioxide + Nicotinamide adenine dinucleotide - reduced in the cytosol. prephenate dehydrogenase (EC 1.3.1.12), encoded by 930769.3.2008_10_23.peg.
- Nicotinamide adenine dinucleotide phosphate + Prephenate → 3-(4-hydroxyphenyl)pyruvate + Carbon dioxide + Nicotinamide adenine dinucleotide phosphate - reduced in the cytosol. PrephenateNADP+ oxidoreductase(decarboxylating) (EC 1.3.1.13), encoded by SEEE8B1_RS33825.
- ATP + proton + Protein tyrosine ⇌ Protein Tyrosine Phosphate + ADP in the cytosol. ATP:[protein]-L-tyrosine O-phosphotransferase (receptor-type), encoded by WP_001145332.1.
- S-Adenosyl-L-methionine + Tyramine → N-methyltyraminium + S-Adenosyl-L-homocysteine + proton in the cytosol. Catechol O-Methyltransferase (EC 2.1.1.6), encoded by SEEE8B1_RS46015.
- Water + O2 + Tyramine → (4-hydroxyphenyl)acetaldehyde + Hydrogen peroxide + Ammonium in the cytosol. Tyramine:Oxygen Oxidoreductase (Deaminating) (Flavin-Containing) (Cytosol) (EC 1.4.3.21, 1.4.3.4, 1.4.9.2, 1.4.99.4), encoded by WP_001094307.1.

Genes: 930769.3.3890.peg, WP_000152558.1, WP_000864924.1, SEEE8B1_RS32815, SEEE8B1_RS43530, WP_000645184.1, SEEE8B1_RS27890, WP_000815309.1, SEEE8B1_RS41465, WP_001094307.1, WP_000723529.1, SEEE8B1_RS41450, SEEE8B1_RS41455, SEEE8B1_RS41440, WP_000516978.1, SEEE8B1_RS41445, WP_000273022.1, SEEE8B1_RS46735, WP_000679210.1, 930769.3.2008_10_23.peg, WP_000861341.1, WP_000969434.1, WP_000884796.1, SEEE8B1_RS41435, SEEE8B1_RS33825, WP_001145332.1, SEEE8B1_RS46015, 930769.3.2118_21.peg, 930769.3.307_16.peg, 930769.3.3264_21.peg, 930769.3.3708_21.peg, 930769.3.4103_21.peg, 930769.3.4657_20.peg, 930769.3.927_21.peg

Subsystem: Tyrosine metabolism